sucrose biosynthesis III in an organism or community that the file does not name
Subsystem of BO (cumbof/muODE), a genome-scale metabolic model of an organism or community that the file does not name. It holds 4 reactions and 3 genes.

reaction | equation | compartment | EC | gene rule | PMID
rxn00558_c0: D-glucose-6-phosphate aldose-ketose-isomerase | D-glucose-6-phosphate <=> D-fructose-6-phosphate | cytosol | 5.3.1.9 | CP012938_1_2152 or CP012938_1_3254 or CP012938_1_4280 | -
rxn02380_c0: beta-D-Glucose 6-phosphate ketol-isomerase | beta-D-Glucose 6-phosphate <=> D-fructose-6-phosphate | cytosol | 5.3.1.9 | CP012938_1_2152 or CP012938_1_3254 or CP012938_1_4280 | -
rxn01977_c0: alpha-D-Glucose 6-phosphate ketol-isomerase | D-glucose-6-phosphate <=> beta-D-Glucose 6-phosphate | cytosol | 5.3.1.9 | CP012938_1_2152 or CP012938_1_3254 or CP012938_1_4280 | -
rxn15364_c0: alpha-D-Glucose 6-phosphate ketol-isomerase | 6-O-phosphonato-alpha-D-glucopyranose <=> 6-O-phosphonato-beta-D-fructofuranose | cytosol | 5.3.1.9 | CP012938_1_2152 or CP012938_1_3254 or CP012938_1_4280 | -

Genes: CP012938_1_2152, CP012938_1_3254, CP012938_1_4280